The Consensus Genome-Scale Metabolic Model of Yeast (hongzhonglu/digital_cell_course): Transport [c, g]
Organism: Saccharomyces cerevisiae S288C
14 reactions and 2 genes.

- GDP-alpha-D-mannose [cytoplasm] + GMP [Golgi] → GDP-alpha-D-mannose [Golgi] + GMP [cytoplasm]. GDP-mannose antiport, encoded by VRG4 [YGL225W]. PMID 9395539.
- GDP-alpha-D-mannose [cytoplasm] ⇌ GDP-alpha-D-mannose [Golgi]. GDP-alpha-D-mannose transport, encoded by VRG4 [YGL225W].
- UDP-D-galactose [cytoplasm] → UDP-D-galactose [Golgi]. UDPgalactose transport, encoded by HUT1 [YPL244C]. PMID 11284009.
- GDP [Golgi] ⇌ GDP [cytoplasm]. GDP transport, no gene assigned.
- H+ [cytoplasm] ⇌ H+ [Golgi]. H+ diffusion, no gene assigned.
- H2O [cytoplasm] ⇌ H2O [Golgi]. water diffusion, no gene assigned.
- ceramide backbone [Golgi] → ceramide backbone [cytoplasm]. ceramide transport, no gene assigned. pseudo-reaction part of the SLIMEr formalism (PR #112); units in mg/gDWh
- inositol phosphomannosylinositol phosphoceramide backbone [Golgi] → inositol phosphomannosylinositol phosphoceramide backbone [cytoplasm]. inositol phosphomannosylinositol phosphoceramide transport, no gene assigned. pseudo-reaction part of the SLIMEr formalism (PR #112); units in mg/gDWh
- inositol-P-ceramide backbone [Golgi] → inositol-P-ceramide backbone [cytoplasm]. inositol-P-ceramide transport, no gene assigned. pseudo-reaction part of the SLIMEr formalism (PR #112); units in mg/gDWh
- mannosylinositol phosphorylceramide backbone [Golgi] → mannosylinositol phosphorylceramide backbone [cytoplasm]. mannosylinositol phosphorylceramide transport, no gene assigned. pseudo-reaction part of the SLIMEr formalism (PR #112); units in mg/gDWh
- phosphate [cytoplasm] ⇌ phosphate [Golgi]. phosphate transport, no gene assigned. added after Gapfilling (PR #185); rhea:32823; unknown transporter
- UDP [cytoplasm] ⇌ UDP [Golgi]. UDP transport, no gene assigned. added after Gapfilling (PR #185); unknown transporter
- UMP [cytoplasm] ⇌ UMP [Golgi]. UMP transport, no gene assigned. added after Gapfilling (PR #185); rhea:27926; unknown transporter
- UDP-N-acetyl-alpha-D-glucosamine [cytoplasm] ⇌ UDP-N-acetyl-alpha-D-glucosamine [Golgi]. UDP-N-acetyl-alpha-D-glucosamine transport, no gene assigned. added after Gapfilling (PR #185); seed:rxn09342; unknown transporter

Genes: VRG4, HUT1